De Novo Triacylglycerol Biosynthesis TG(22:0/22:0/22:0) (SMP0068239, PW069249)

Organism: Mus musculus
Category: Metabolic

Description:
A triglyceride (TG, triacylglycerol, TAG, or triacylglyceride) is an ester derived from glycerol and three fatty acids. Triglycerides are the main constituents of body fat in humans and other animals, as well as vegetable fat. They are also present in the blood to enable the bidirectional transference of adipose fat and blood glucose from the liver, and are a major component of human skin oils (Wikipedia). De novo biosynthesis of triglycerides is also known as the phosphatidic acid pathway, and it is mainly associated with the liver and adipose tissue. All membrane-localized enzymes are coloured dark green in the image. First, dihydroxyacetone phosphate (or glycerone phosphate) from glycolysis is used by the cytosolic enzyme glycerol-3-phosphate dehydrogenase [NAD(+)] to synthesize sn-glycerol 3-phosphate. Second, the mitochondrial outer membrane enzyme glycerol-3-phosphate acyltransferase esterifies an acyl-group to the sn-1 position of sn-glycerol 3-phosphate to form 1-acyl-sn-glycerol 3-phosphate (lysophosphatidic acid or LPA). The next three steps are localized to the endoplasmic reticulum membrane. The enzyme 1-acyl-sn-glycerol-3-phosphate acyltransferase converts LPA into phosphatidic acid (1,2-diacyl-sn-glycerol 3-phosphate) by esterifying an acyl-group to the sn-2 position of the glycerol backbone. Next, magnesium-dependent phosphatidate phosphatase catalyzes the conversion of phosphatidic acid into diacylglycerol. Last, the enzyme diacylglycerol O-acyltransferase synthesizes triacylglycerol from diacylglycerol and a fatty acyl-CoA.

Reactions and transport:
1. NADH + Dihydroxyacetone phosphate + Hydrogen Ion => NAD + Glycerol 3-phosphate; catalysed by Glycerol-3-phosphate dehydrogenase [NAD(+)], cytoplasmic (Gpd1)
2. Docosanoyl-CoA + Glycerol 3-phosphate => Coenzyme A + LPA(22:0/0:0); catalysed by Glycerol-3-phosphate acyltransferase 1, mitochondrial (Gpam)
3. Transport: LPA(22:0/0:0) [Mitochondrial Outer Membrane] => LPA(22:0/0:0) [Endoplasmic Reticulum Membrane]
4. Docosanoyl-CoA + LPA(22:0/0:0) => Coenzyme A + PA(22:0/22:0); catalysed by 1-acyl-sn-glycerol-3-phosphate acyltransferase beta (Agpat2)
5. PA(22:0/22:0) + Water => DG(22:0/22:0/0:0) + Phosphate; catalysed by Phosphatidate phosphatase LPIN1 (Lpin1)
6. DG(22:0/22:0/0:0) + Docosanoyl-CoA => Coenzyme A + TG(22:0/22:0/22:0); catalysed by Diacylglycerol O-acyltransferase 1 (Dgat1)

Linked pathways:
Glycolysis via Dihydroxyacetone phosphate

Proteins:
Diacylglycerol O-acyltransferase 1 (Dgat1, Q9Z2A7); Glycerol-3-phosphate acyltransferase 1, mitochondrial (Gpam, Q61586); Phosphatidate phosphatase LPIN1 (Lpin1, Q91ZP3); 1-acyl-sn-glycerol-3-phosphate acyltransferase beta (Agpat2, Q8K3K7); Glycerol-3-phosphate dehydrogenase [NAD(+)], cytoplasmic (Gpd1, P13707)

Metabolites:
Coenzyme A; DG(22:0/22:0/0:0); Dihydroxyacetone phosphate; Docosanoyl-CoA; Glycerol 3-phosphate; Hydrogen Ion; LPA(22:0/0:0); NAD; NADH; PA(22:0/22:0); Phosphate; TG(22:0/22:0/22:0); Water